Cardiolipin Biosynthesis CL(20:4(5Z,8Z,11Z,14Z)/16:1(9Z)/14:0/18:2(9Z,12Z)) (SMP0688713)

Organism: Rattus norvegicus
Category: Metabolite Pathway / Metabolic
Propagated by homology from SMP0236376

Description
Cardiolipin (CL) is an important component of the inner mitochondrial membrane where it constitutes about 20% of the total lipid composition. It is essential for the optimal function of numerous enzymes that are involved in mitochondrial energy metabolism (Wikipedia). Cardiolipin biosynthesis occurs mainly in the mitochondria, but there also exists an alternative synthesis route for CDP-diacylglycerol that takes place in the endoplasmic reticulum. This second route may supplement this pathway. All membrane-localized enzymes are coloured dark green in the image. First, dihydroxyacetone phosphate (or glycerone phosphate) from glycolysis is used by the cytosolic enzyme glycerol-3-phosphate dehydrogenase [NAD(+)] to synthesize sn-glycerol 3-phosphate. Second, the mitochondrial outer membrane enzyme glycerol-3-phosphate acyltransferase esterifies an acyl-group to the sn-1 position of sn-glycerol 3-phosphate to form 1-acyl-sn-glycerol 3-phosphate (lysophosphatidic acid or LPA). Third, the enzyme 1-acyl-sn-glycerol-3-phosphate acyltransferase converts LPA into phosphatidic acid (PA or 1,2-diacyl-sn-glycerol 3-phosphate) by esterifying an acyl-group to the sn-2 position of the glycerol backbone. PA is then transferred to the inner mitochondrial membrane to continue cardiolipin synthesis. Fourth, magnesium-dependent phosphatidate cytidylyltransferase catalyzes the conversion of PA into CDP-diacylglycerol. Fifth, CDP-diacylglycerol--glycerol-3-phosphate 3-phosphatidyltransferase synthesizes phosphatidylglycerophosphate (PGP). Sixth, phosphatidylglycerophosphatase and protein-tyrosine phosphatase dephosphorylates PGP to form phosphatidylglycerol (PG). Last, cardiolipin synthase catalyzes the synthesis of cardiolipin by transferring a phosphatidyl group from a second CDP-diacylglycerol to PG. It requires a divalent metal cation cofactor.

References
PMID 15057822, PMID 22673903, PMID 15489334, PMID 15632090